# Nucleotide metabolism - Listeria ivanovii WSLC3009
KEGG pathway liw01232
Organism: Listeria ivanovii WSLC3009 (Prokaryotes > Bacteria > Bacilli > Listeria)
Genes are placed on KEGG's reference pathway by orthology. The organism may not use every step.
Only part of this genome's gene assignments is listed here.
Class: Pathway map

Deoxyribonucleotide biosynthesis, ADP/GDP/CDP/UDP => dATP/dGTP/dCTP/dUTP (module M00053, complete in this genome)
Step 1: ADP => dADP. dADP + Thioredoxin disulfide + H2O <=> Thioredoxin + ADP (R02017, EC 1.17.4.1). Catalysed by ribonucleoside-diphosphate reductase alpha chain: AX25_11465; ribonucleoside-diphosphate reductase beta chain: AX25_11460.
Step 2: dADP <=> dATP. ATP + dADP <=> ADP + dATP (R01137, EC 2.7.4.6). Catalysed by nucleoside-diphosphate kinase: AX25_10225.
Step 3: New starting compound: GDP => dGDP. dGDP + Thioredoxin disulfide + H2O <=> GDP + Thioredoxin (R02019, EC 1.17.4.1). Catalysed by ribonucleoside-diphosphate reductase alpha chain: AX25_11465; ribonucleoside-diphosphate reductase beta chain: AX25_11460.
Step 4: dGDP <=> dGTP. ATP + dGDP <=> ADP + dGTP (R01857, EC 2.7.4.6). Catalysed by nucleoside-diphosphate kinase: AX25_10225.
Step 5: New starting compound: CDP => dCDP. dCDP + Thioredoxin disulfide + H2O <=> Thioredoxin + CDP (R02024, EC 1.17.4.1). Catalysed by ribonucleoside-diphosphate reductase alpha chain: AX25_11465; ribonucleoside-diphosphate reductase beta chain: AX25_11460.
Step 6: dCDP <=> dCTP. ATP + dCDP <=> ADP + dCTP (R02326, EC 2.7.4.6). Catalysed by nucleoside-diphosphate kinase: AX25_10225.
Step 7: New starting compound: UDP <=> dUDP. dUDP + Thioredoxin disulfide + H2O <=> Thioredoxin + UDP (R02018, EC 1.17.4.1). Catalysed by ribonucleoside-diphosphate reductase alpha chain: AX25_11465; ribonucleoside-diphosphate reductase beta chain: AX25_11460.
Step 8: dUDP <=> dUTP. ATP + dUDP <=> ADP + dUTP (R02331, EC 2.7.4.6). Catalysed by nucleoside-diphosphate kinase: AX25_10225.

Pyrimidine deoxyribonucleotide biosynthesis, UDP => dTTP (module M00938, complete in this genome)
Step 1: UDP <=> dUDP. Reaction R02018 (AX25_11465, AX25_11460), as in step 7 of module M00053.
Step 2: dUDP <=> dUTP. Reaction R02331 (AX25_10225), as in step 8 of module M00053.
Step 3: dUTP => dUMP. dUTP + H2O <=> dUMP + Diphosphate (R02100, EC 3.6.1.23). Catalysed by dUTP diphosphatase: AX25_08990.
Step 4: dUMP => dTMP. dUMP + 5,10-Methylenetetrahydrofolate <=> Dihydrofolate + dTMP (R02101, EC 2.1.1.45). Catalysed by thymidylate synthase: AX25_09935.
Step 5: dTMP => dTDP. ATP + dTMP <=> ADP + dTDP (R02094, EC 2.7.4.9). Catalysed by dTMP kinase: AX25_14000.
Step 6: dTDP <=> dTTP. ATP + dTDP <=> ADP + dTTP (R02093, EC 2.7.4.6). Catalysed by nucleoside-diphosphate kinase: AX25_10225.

Guanine ribonucleotide biosynthesis, IMP => GDP,GTP (module M00050, complete in this genome)
Step 1: IMP => Xanthosine 5'-phosphate. IMP + NAD+ + H2O <=> Xanthosine 5'-phosphate + NADH + H+ (R01130, EC 1.1.1.205). Catalysed by IMP dehydrogenase: AX25_00840, AX25_14490.
Step 2: Xanthosine 5'-phosphate => GMP. ATP + Xanthosine 5'-phosphate + Ammonia <=> AMP + Diphosphate + GMP (R01230, EC 6.3.5.2). Catalysed by GMP synthase (glutamine-hydrolysing): AX25_05600. Alternatively: ATP + Xanthosine 5'-phosphate + L-Glutamine + H2O <=> AMP + Diphosphate + GMP + L-Glutamate (R01231, EC 6.3.5.2). Catalysed by GMP synthase (glutamine-hydrolysing): AX25_05600.
Step 3: GMP <=> GDP. ATP + GMP <=> ADP + GDP (R00332, EC 2.7.4.8). Catalysed by guanylate kinase: AX25_09690.
Step 4: GDP <=> GTP. ATP + GDP <=> ADP + GTP (R00330, EC 2.7.4.6). Catalysed by nucleoside-diphosphate kinase: AX25_10225.

Pyrimidine ribonucleotide biosynthesis, UMP => UDP/UTP,CDP/CTP (module M00052, complete in this genome)
Step 1: UMP <=> UDP. ATP + UMP <=> ADP + UDP (R00158, EC 2.7.4.22). Catalysed by uridylate kinase: pyrH (AX25_06800).
Step 2: UDP <=> UTP. ATP + UDP <=> ADP + UTP (R00156, EC 2.7.4.6). Catalysed by nucleoside-diphosphate kinase: AX25_10225.
Step 3: UTP => CTP. ATP + UTP + Ammonia <=> ADP + Orthophosphate + CTP (R00571, EC 6.3.4.2). Catalysed by CTP synthase: pyrG (AX25_13220). Alternatively: ATP + UTP + L-Glutamine + H2O <=> ADP + Orthophosphate + CTP + L-Glutamate (R00573, EC 6.3.4.2). Catalysed by CTP synthase: pyrG.
Step 4: CTP <=> CDP. ATP + CDP <=> ADP + CTP (R00570, EC 2.7.4.6). Catalysed by nucleoside-diphosphate kinase: AX25_10225.

Adenine ribonucleotide biosynthesis, IMP => ADP,ATP (module M00049, complete in this genome)
Step 1: IMP => N6-(1,2-Dicarboxyethyl)-AMP. GTP + IMP + L-Aspartate <=> GDP + Orthophosphate + N6-(1,2-Dicarboxyethyl)-AMP (R01135, EC 6.3.4.4). Catalysed by adenylosuccinate synthase: AX25_00525.
Step 2: N6-(1,2-Dicarboxyethyl)-AMP => AMP. N6-(1,2-Dicarboxyethyl)-AMP <=> Fumarate + AMP (R01083, EC 4.3.2.2). Catalysed by adenylosuccinate lyase: AX25_09405.
Step 3: AMP <=> ADP. ATP + AMP <=> 2 ADP (R00127, EC 2.7.4.3). Catalysed by adenylate kinase: AX25_13520.
Step 4: ADP <=> ATP. ATP + NDP <=> ADP + Nucleoside triphosphate (R00331, EC 2.7.4.6). Catalysed by nucleoside-diphosphate kinase: AX25_10225.

Further reactions
Adenosine => Inosine. Adenosine + H2O <=> Inosine + Ammonia (R01560, EC 3.5.4.4). Catalysed by adenosine deaminase: AX25_00015, AX25_03830.
Inosine <=> Hypoxanthine. Inosine + Orthophosphate <=> Hypoxanthine + alpha-D-Ribose 1-phosphate (R01863, EC 2.4.2.1). Catalysed by purine-nucleoside phosphorylase: AX25_00010, AX25_10345; purine-nucleoside phosphorylase: deoD (AX25_09835).
Guanosine <=> Guanine. Guanosine + Orthophosphate <=> Guanine + alpha-D-Ribose 1-phosphate (R02147, EC 2.4.2.1). Catalysed by purine-nucleoside phosphorylase: AX25_00010, AX25_10345; purine-nucleoside phosphorylase: deoD.
Adenine <=> AMP. AMP + Diphosphate <=> Adenine + 5-Phospho-alpha-D-ribose 1-diphosphate (R00190, EC 2.4.2.7). Catalysed by adenine phosphoribosyltransferase: AX25_07905.
Adenine => Hypoxanthine. Adenine + H2O <=> Hypoxanthine + Ammonia (R01244, EC 3.5.4.2). Catalysed by adenine deaminase: AX25_09245.
Hypoxanthine => IMP. IMP + Diphosphate <=> Hypoxanthine + 5-Phospho-alpha-D-ribose 1-diphosphate (R01132, EC 2.4.2.8). Catalysed by bifunctional protein TilS/HprT: AX25_01215.
dGTP => Deoxyguanosine. dGTP + H2O <=> Deoxyguanosine + Triphosphate (R01856, EC 3.1.5.1). Catalysed by dGTPase: AX25_13785.
Deoxyguanosine <=> Guanine. Deoxyguanosine + Orthophosphate <=> Guanine + 2-Deoxy-D-ribose 1-phosphate (R01969, EC 2.4.2.1). Catalysed by purine-nucleoside phosphorylase: AX25_00010, AX25_10345; purine-nucleoside phosphorylase: deoD.
Guanine => GMP. GMP + Diphosphate <=> Guanine + 5-Phospho-alpha-D-ribose 1-diphosphate (R01229, EC 2.4.2.22, 2.4.2.8). Catalysed by xanthine phosphoribosyltransferase: AX25_09985; bifunctional protein TilS/HprT: AX25_01215.
dGMP <=> dGDP. ATP + dGMP <=> ADP + dGDP (R02090, EC 2.7.4.8). Catalysed by guanylate kinase: AX25_09690.
Uracil => UMP. UMP + Diphosphate <=> Uracil + 5-Phospho-alpha-D-ribose 1-diphosphate (R00966, EC 2.4.2.9). Catalysed by uracil phosphoribosyltransferase: upp (AX25_13100); pyrimidine operon attenuation protein / uracil phosphoribosyltransferase: AX25_09755.
Uridine => UMP. ATP + Uridine <=> ADP + UMP (R00964, EC 2.7.1.48). Catalysed by uridine kinase: AX25_07770.
Uridine => UMP. GTP + Uridine <=> GDP + UMP (R00968, EC 2.7.1.48). Catalysed by uridine kinase: AX25_07770.
Uridine <=> Uracil. Uridine + Orthophosphate <=> Uracil + alpha-D-Ribose 1-phosphate (R01876, EC 2.4.2.2). Catalysed by pyrimidine-nucleoside phosphorylase: deoA (AX25_10550).
Cytidine => CMP. ATP + Cytidine <=> ADP + CMP (R00513, EC 2.7.1.48). Catalysed by uridine kinase: AX25_07770.
CMP <=> CDP. ATP + CMP <=> ADP + CDP (R00512, EC 2.7.4.25). Catalysed by CMP/dCMP kinase: AX25_10275.
Cytidine => CMP. GTP + Cytidine <=> GDP + CMP (R00517, EC 2.7.1.48). Catalysed by uridine kinase: AX25_07770.
Cytidine => Uridine. Cytidine + H2O <=> Uridine + Ammonia (R01878, EC 3.5.4.5). Catalysed by cytidine deaminase: AX25_07595.
Cytidine <=> Cytosine. Cytidine + Orthophosphate <=> Cytosine + alpha-D-Ribose 1-phosphate (R02296, EC 2.4.2.2). Catalysed by pyrimidine-nucleoside phosphorylase: deoA.
dCMP => dUMP. dCMP + H2O <=> dUMP + Ammonia (R01663, EC 3.5.4.12). Catalysed by dCMP deaminase: AX25_07700.
dUMP => dUDP. ATP + dUMP <=> ADP + dUDP (R02098, EC 2.7.4.9). Catalysed by dTMP kinase: AX25_14000.
Deoxyuridine => dUMP. ATP + Deoxyuridine <=> ADP + dUMP (R02099, EC 2.7.1.21). Catalysed by thymidine kinase: AX25_13130.
dCMP <=> dCDP. ATP + dCMP <=> ADP + dCDP (R01665, EC 2.7.4.25). Catalysed by CMP/dCMP kinase: AX25_10275.
Deoxycytidine => Deoxyuridine. Deoxycytidine + H2O <=> Deoxyuridine + Ammonia (R02485, EC 3.5.4.5). Catalysed by cytidine deaminase: AX25_07595.
Thymidine => dTMP. ATP + Thymidine <=> ADP + dTMP (R01567, EC 2.7.1.21). Catalysed by thymidine kinase: AX25_13130.
Thymidine <=> Thymine. Thymidine + Orthophosphate <=> Thymine + 2-Deoxy-D-ribose 1-phosphate (R01570, EC 2.4.2.2). Catalysed by pyrimidine-nucleoside phosphorylase: deoA.
Adenosine <=> Adenine. Adenosine + Orthophosphate <=> Adenine + alpha-D-Ribose 1-phosphate (R01561, EC 2.4.2.1). Catalysed by purine-nucleoside phosphorylase: AX25_00010, AX25_10345; purine-nucleoside phosphorylase: deoD.
Xanthine => Xanthosine 5'-phosphate. Xanthosine 5'-phosphate + Diphosphate <=> Xanthine + 5-Phospho-alpha-D-ribose 1-diphosphate (R02142, EC 2.4.2.22, 2.4.2.8). Catalysed by xanthine phosphoribosyltransferase: AX25_09985; bifunctional protein TilS/HprT: AX25_01215.
Xanthosine <=> Xanthine. Xanthosine + Orthophosphate <=> Xanthine + alpha-D-Ribose 1-phosphate (R02297, EC 2.4.2.1). Catalysed by purine-nucleoside phosphorylase: AX25_00010, AX25_10345; purine-nucleoside phosphorylase: deoD.
ATP => dATP. ATP + Formate <=> dATP + CO2 + H2O (R11634, EC 1.1.98.6). Catalysed by ribonucleoside-triphosphate reductase (formate): AX25_01625.
GTP => dGTP. GTP + Formate <=> dGTP + CO2 + H2O (R11633, EC 1.1.98.6). Catalysed by ribonucleoside-triphosphate reductase (formate): AX25_01625.
UTP => dUTP. UTP + Formate <=> dUTP + CO2 + H2O (R11635, EC 1.1.98.6). Catalysed by ribonucleoside-triphosphate reductase (formate): AX25_01625.
CTP => dCTP. CTP + Formate <=> dCTP + CO2 + H2O (R11636, EC 1.1.98.6). Catalysed by ribonucleoside-triphosphate reductase (formate): AX25_01625.
XTP => Xanthosine 5'-phosphate. XTP + H2O <=> Xanthosine 5'-phosphate + Diphosphate (R02720, EC 3.6.1.66). Catalysed by XTP/dITP diphosphohydrolase: AX25_06335.
dIDP <=> dITP. ATP + dIDP <=> ADP + dITP (R03530, EC 2.7.4.6). Catalysed by nucleoside-diphosphate kinase: AX25_10225.
dITP => 2'-Deoxyinosine 5'-phosphate. dITP + H2O <=> 2'-Deoxyinosine 5'-phosphate + Diphosphate (R03531, EC 3.6.1.66). Catalysed by XTP/dITP diphosphohydrolase: AX25_06335.
Deoxyinosine <=> Hypoxanthine. Deoxyinosine + Orthophosphate <=> Hypoxanthine + 2-Deoxy-D-ribose 1-phosphate (R02748, EC 2.4.2.1). Catalysed by purine-nucleoside phosphorylase: AX25_00010, AX25_10345; purine-nucleoside phosphorylase: deoD.
IDP <=> ITP. ATP + IDP <=> ADP + ITP (R00722, EC 2.7.4.6). Catalysed by nucleoside-diphosphate kinase: AX25_10225.
dAMP <=> dADP. ATP + dAMP <=> ADP + dADP (R01547, EC 2.7.4.3). Catalysed by adenylate kinase: AX25_13520.
Deoxyadenosine => Deoxyinosine. Deoxyadenosine + H2O <=> Deoxyinosine + Ammonia (R02556, EC 3.5.4.4). Catalysed by adenosine deaminase: AX25_00015, AX25_03830.
Deoxyadenosine <=> Adenine. Deoxyadenosine + Orthophosphate <=> Adenine + 2-Deoxy-D-ribose 1-phosphate (R02557, EC 2.4.2.1). Catalysed by purine-nucleoside phosphorylase: AX25_00010, AX25_10345; purine-nucleoside phosphorylase: deoD.

Modules complete in this genome
Adenine ribonucleotide biosynthesis, IMP => ADP,ATP (M00049)
Guanine ribonucleotide biosynthesis, IMP => GDP,GTP (M00050)
Pyrimidine ribonucleotide biosynthesis, UMP => UDP/UTP,CDP/CTP (M00052)
Deoxyribonucleotide biosynthesis, ADP/GDP/CDP/UDP => dATP/dGTP/dCTP/dUTP (M00053)
Pyrimidine deoxyribonucleotide biosynthesis, UDP => dTTP (M00938)
